AGORA2 Capnocytophaga sp oral taxon 336 str F0502: Galactose metabolism
Organism: Capnocytophaga sp oral taxon 336 str F0502
4 reactions and 10 genes.

1. b-galactosidase (LACZ), EC 3.2.1.23
   Water + Lactose -> D-Galactose + D-glucose  (cytosol)
   Genes: HMPREF1528_RS06820 or HMPREF1528_RS00090 or HMPREF1528_RS01920 or HMPREF1528_RS03920 or HMPREF1528_RS01890 or HMPREF1528_RS01900

2. Galactokinase (GALK), EC 2.7.1.6
   ATP + D-Galactose -> ADP + D-galactopyranose 1-phosphate + proton  (cytosol)
   Genes: HMPREF1528_RS05490

3. Galactose-1-Phosphate Uridylyltransferase (GALT), EC 2.7.7.10, 2.7.7.64
   D-galactopyranose 1-phosphate + proton + UTP <-> Diphosphate + UDP-D-galactose(2-)  (cytosol)
   Genes: HMPREF1528_RS05500

4. UDPglucose 4-Epimerase (UDPG4E), EC 5.1.3.2
   UDPglucose <-> UDP-D-galactose(2-)  (cytosol)
   Genes: HMPREF1528_RS01515 or HMPREF1528_RS10560